One subsystem of tarmod4 (hongzhonglu/AlphaGEM), a genome-scale metabolic model of Saccharomyces cerevisiae S288C: 30 reactions and 49 genes.

1. 5'-methylthioadenosine phosphorylase, EC 2.4.2.28
   5'-S-methyl-5'-thioadenosine + phosphate -> adenine + S-methyl-5-thio-alpha-D-ribose 1-phosphate  (cytosol)
   Genes: Q09816
   Evidence: PMID 14506228
   KEGG R01402; MetaNetX MNXR101745

2. 5-methylthioribose-1-phosphate isomerase
   S-methyl-5-thio-alpha-D-ribose 1-phosphate <-> S-methyl-5-thio-D-ribulose 1-phosphate  (cytosol)
   Genes: O60185
   Evidence: PMID 14506228
   KEGG R04420; MetaNetX MNXR101759

3. 5-methylthio-5-deoxy-D-ribulose 1-phosphate dehydratase
   S-methyl-5-thio-D-ribulose 1-phosphate -> 5-(methylsulfanyl)-2,3-dioxopentyl phosphate + H2O  (cytosol)
   Genes: Q9HE08
   Evidence: PMID 14506228
   KEGG R07392; MetaNetX MNXR125830
   Note: MetaNetX ID curated (PR #220)

4. 2,3-diketo-5-methylthio-1-phosphopentane degradation reaction, EC 1.13.11.54, 3.1.3.77
   5-(methylsulfanyl)-2,3-dioxopentyl phosphate + 3 H2O -> 4-methylthio-2-oxobutanoate + formate + 6 H+ + phosphate  (cytosol)
   Genes: (Q09893 and O94286) or (O14165 and O94286) or (Q9P6Q2 and O94286)
   Evidence: PMID 14506228

5. 2-keto-4-methylthiobutyrate transamination
   4-methylthio-2-oxobutanoate + L-glutamate -> 2-oxoglutarate + L-methionine  (cytosol)
   Genes: O14370 or O94570 or Q9Y7S6 or O14192 or P36605 or Q10089 or O13940 or Q9P7L5 or Q9US34 or O74548 or O13837 or O94492 or O94431 or O94562
   Evidence: PMID 14506228
   KEGG R07396; MetaNetX MNXR95923

6. 2-aminobutanoate:2-oxoglutarate aminotransferase, EC 2.6.1.42
   2-oxobutanoate + L-glutamate <-> 2-oxoglutarate + 2-aminobutanoate  (cytosol)
   KEGG R10991; MetaNetX MNXR103594
   Note: added after the Biolog update (PR #149); 2-aminobutanoate_N Source

7. methionine adenosyltransferase, EC 2.5.1.6
   ATP + H2O + L-methionine -> diphosphate + phosphate + S-adenosyl-L-methionine  (cytosol)
   Genes: O60198
   Evidence: PMID 194884
   KEGG R00177; MetaNetX MNXR101407

8. diphthine synthase, EC 2.1.1.314
   2-(3-amino-3-carboxypropyl)-L-histidine + S-adenosyl-L-methionine -> 2-[3-carboxy-3-(methylammonio)propyl]-L-histidine + H+ + S-adenosyl-L-homocysteine  (cytosol)
   Genes: O74898
   Evidence: PMID 1508200
   KEGG R04481; MetaNetX MNXR108915

9. adenosylhomocysteinase, EC 3.3.1.1
   H2O + S-adenosyl-L-homocysteine -> adenosine + L-homocysteine  (cytosol)
   Genes: O13639
   Evidence: PMID 15556636
   KEGG R00192; MetaNetX MNXR95492

10. 5-methyltetrahydropteroyltriglutamate-homocysteine S-methyltransferase, EC 2.1.1.14
   5-methyltetrahydropteroyltri-L-glutamic acid + L-homocysteine -> L-methionine + tetrahydropteroyltri-L-glutamic acid  (cytosol)
   Genes: Q9UT19
   Evidence: PMID 3542720
   KEGG R04405; MetaNetX MNXR101555

11. L-methionine:thioredoxin-disulfide S-oxidoreductase, EC 1.8.4.11
   H2O + L-methionine + TRX1 disulphide <-> H+ + TRX1 + L-methionine (S)-S-oxide  (cytosol)
   Genes: Q09859
   KEGG R07606; MetaNetX MNXR101484
   Note: added after new annotation (PR #142) | alternative MetaNetX ID MNXR139547 (PR #220) | model.S(601,3553) curated (PR #222)

12. N-Acyl-Aliphatic-L-Amino Acid Amidohydrolase, EC 3.5.1.14
   H2O + N(alpha)-acetyl-L-methionine <-> acetate + L-methionine  (cytosol)
   MetaNetX MNXR103709
   Note: added after the Biolog update (PR #149); N(alpha)-acetyl-L-methionine_S Source

13. homocysteine S-methyltransferase, EC 2.1.1.10
   L-homocysteine + S-adenosyl-L-methionine -> H+ + L-methionine + S-adenosyl-L-homocysteine  (cytosol)
   Genes: P87138
   Evidence: PMID 11013242
   KEGG R00650; MetaNetX MNXR100577

14. methionine synthase, EC 2.1.1.14
   5-methyltetrahydrofolate + L-homocysteine -> L-methionine + THF  (cytosol)
   Genes: Q9UT19
   Evidence: PMID 16083849
   KEGG R00946; MetaNetX MNXR101481
   Note: model.S(601,584) curated (PR #222)

15. O4-succinyl-L-homoserine:hydrogen sulfide S-(3-amino-3-carboxypropyl)transferase; O-succinyl-L-homoserine succinate-lyase (adding hydrogen sulfide), EC 2.5.1.-, 2.5.1.48
   hydrogen sulfide + O-succinyl-L-homoserine <-> L-homocysteine + succinate  (cytosol)
   Genes: O74314
   KEGG R01288; MetaNetX MNXR104382
   Note: added after the Biolog update (PR #149); rhea:27826;L-methionine_N Source

16. O-succinylhomoserine lyase (L-cysteine), EC 4.4.1.1
   L-cysteine + O-succinyl-L-homoserine <-> H+ + L-cystathionine + succinate  (cytosol)
   Genes: O74314 or O42851 or O14209 or O94350 or O13326 or O14192 or P36605 or Q10089 or O13940 or Q9P7L5 or Q9US34 or O74548 or O13837 or O94492 or O94431 or O94562
   Evidence: PMID 8511969
   KEGG R03260; MetaNetX MNXR104380

17. cystathionine b-lyase, EC 4.4.1.8
   H2O + L-cystathionine -> ammonium + L-homocysteine + pyruvate  (cytosol)
   Genes: O42851 or O14209 or O94350 or O13326 or O14192 or P36605 or Q10089 or O13940 or Q9P7L5 or Q9US34 or O74548 or O13837 or O94492 or O94431 or O94562
   Evidence: PMID 10922376
   KEGG R01286; MetaNetX MNXR96469

18. cystathionine g-lyase, EC 4.4.1.1
   H2O + L-cystathionine -> 2-oxobutanoate + ammonium + L-cysteine  (cytosol)
   Genes: O42851 or O14209 or O94350 or O13326 or O14192 or P36605 or Q10089 or O13940 or Q9P7L5 or Q9US34 or O74548 or O13837 or O94492 or O94431 or O94562
   Evidence: PMID 1577698
   KEGG R01001; MetaNetX MNXR97012

19. cystathionine gamma-synthase, EC 2.5.1.48
   L-cysteine + O-acetyl-L-homoserine -> acetate + H+ + L-cystathionine  (cytosol)
   Genes: O74314
   Evidence: PMID 10821189
   KEGG R03217; MetaNetX MNXR95637

20. Amino-Acid N-Acetyltransferase
   CoA + H+ + N-acetyl-L-cysteine <-> acetyl-CoA + L-cysteine  (cytosol)
   MetaNetX MNXR103637
   Note: added after the Biolog update (PR #149); bigg:RE2223M;N-acetyl-L-cysteine_S Source

21. homoserine O-trans-acetylase, EC 2.3.1.31
   acetyl-CoA + L-homoserine -> CoA + O-acetyl-L-homoserine  (cytosol)
   Genes: O60062
   Evidence: PMID 16232856
   KEGG R01776; MetaNetX MNXR100736

22. O-acetylhomoserine (thiol)-lyase, EC 2.5.1.47, 2.5.1.49
   methanethiol + O-acetyl-L-homoserine -> acetate + H+ + L-methionine  (cytosol)
   Genes: O94350 or O42851 or O13326 or O14192 or P36605 or Q10089 or O13940 or Q9P7L5 or Q9US34 or O74548 or O13837 or O94492 or O94431 or O94562
   Evidence: PMID 15042590
   KEGG R00651; MetaNetX MNXR95634

23. O-acetylhomoserine (thiol)-lyase, EC 2.5.1.47, 2.5.1.49
   hydrogen sulfide + O-acetyl-L-homoserine -> acetate + L-homocysteine  (cytosol)
   Genes: O94350 or O42851 or O13326 or O14192 or P36605 or Q10089 or O13940 or Q9P7L5 or Q9US34 or O74548 or O13837 or O94492 or O94431 or O94562
   Evidence: PMID 15042590
   KEGG R01287; MetaNetX MNXR95631
   Note: model.S(601,655) curated (PR #222)

24. serine O-acetyltransferase
   acetyl-CoA + L-serine -> CoA + O-acetyl-L-serine  (cytosol)
   Genes: (Q9UTI3 and Q9Y7X2 and O74311) or (Q9UTI3 and O74985 and O74311) or (Q9UTI3 and Q9Y7X2 and O94340) or (Q9UTI3 and O74985 and O94340) or (Q9UTI3 and Q9Y7X2 and O14195) or (Q9UTI3 and O74985 and O14195) or (Q9UTI3 and Q9Y7X2 and O94498) or (Q9UTI3 and O74985 and O94498) or (Q9UTI3 and Q9Y7X2 and Q10081) or (Q9UTI3 and O74985 and Q10081) or (Q9UTI3 and Q9Y7X2 and Q10436) or (Q9UTI3 and O74985 and Q10436) or (Q9UTI3 and Q9Y7X2 and Q9USR6) or (Q9UTI3 and O74985 and Q9USR6) or (Q9UTI3 and Q9Y7X2 and O74519) or (Q9UTI3 and O74985 and O74519) or (Q9UTI3 and Q9Y7X2 and Q09927) or (Q9UTI3 and Q9Y7X2 and Q9UT25) or (Q9UTI3 and O74985 and Q09927) or (Q9UTI3 and O74985 and Q9UT25)
   Evidence: PMID 8335636
   KEGG R00586; MetaNetX MNXR104275

25. cysteine synthase, EC 2.5.1.47, 2.5.1.49
   hydrogen sulfide + O-acetyl-L-serine -> acetate + L-cysteine  (cytosol)
   Genes: O94350 or O42851 or O13326 or O14192 or P36605 or Q10089 or O13940 or Q9P7L5 or Q9US34 or O74548 or O13837 or O94492 or O94431 or O94562
   Evidence: PMID 21623372, 7765825
   KEGG R00897; MetaNetX MNXR97007
   Note: model.S(601,277) curated (PR #222)

26. O3-acetyl-L-serine:hydrogen-sulfide 2-amino-2-carboxyethyltransferase; O3-acetyl-L-serine acetate-lyase (adding hydrogen sulfide), EC 2.5.1.47
   O-acetyl-L-serine + hydrogen sulfide <-> acetate + L-cysteine  (mitochondrion)
   Genes: P87131 or O59701
   KEGG R00897; MetaNetX MNXR97007
   Note: added after new annotation (PR #142)

27. O-Succinyl-L-homoserine succinate-lyase (deaminating; 2-oxobutanoate-forming), EC 2.5.1.48
   H2O + O-succinyl-L-homoserine -> 2-oxobutanoate + ammonium + H+ + succinate  (cytosol)
   Genes: O74314
   KEGG R00999; MetaNetX MNXR104384
   Note: added after new annotation (PR #142) | rxnDirection curated (PR #227)

28. Iron sulfur cluster assembly protein 2, mitochondrial (Iron sulfur cluster scaffold protein 2)
   S-sulfanyl-[L-cysteine desulfurase] + [disordered-form [Fe-S] cluster scaffold protein] -> S-sulfanyl-[cysteine desulfurase]-[disordered-form scaffold protein] complex  (mitochondrion)
   Genes: Q9UTC6
   Note: added after new annotation (PR #142)

29. 3-Sulfino-L-alanine 4-carboxy-lyase, EC 3.13.1.-
   H2O + 3-sulfino-L-alanine -> H+ + L-alanine + sulphite  (cytosol)
   KEGG R00863; MetaNetX MNXR123155
   Note: added after the Biolog update (PR #149); rhea:28278;3-sulfino-L-alanine_S Source | model.S(601,3735) curated (PR #222)

30. L-cysteate bisulfite-lyase (deaminating), EC 4.4.1.25
   H2O + L-cysteate -> ammonium + H+ + pyruvate + sulphite  (cytosol)
   KEGG R07634; MetaNetX MNXR111236
   Note: added after the Biolog update (PR #149); rhea:13441;L-cysteate_S Source | model.S(601,3772) curated (PR #222)

Genes: Q09893, O94286, O14165, Q9P6Q2, O14370, O94570, Q9Y7S6, O14192, P36605, Q10089, O13940, Q9P7L5, Q9US34, O74548, O13837, O94492, O94431, O94562, Q09816, Q9UT19, Q9HE08, O60185, O13639, O42851, O14209, O94350, O13326, O74314, O74898, P87138, O60062, O60198, Q9UTI3, Q9Y7X2, O74311, O74985, O94340, O14195, O94498, Q10081, Q10436, Q9USR6, O74519, Q09927, Q9UT25, Q09859, P87131, O59701, Q9UTC6

Subsystem: Cysteine and methionine metabolism